Inositol phosphate metabolism - Erysipelothrix rhusiopathiae SY1027
KEGG pathway ers00562
Organism: Erysipelothrix rhusiopathiae SY1027 (Prokaryotes > Bacteria > other Bacillota > Erysipelothrix)
Genes are placed on KEGG's reference pathway by orthology. The organism may not use every step.
Only part of this genome's gene assignments is listed here.
Class: Metabolism > Carbohydrate metabolism

[Reactions]
* Glycerone phosphate => D-Glyceraldehyde 3-phosphate. D-Glyceraldehyde 3-phosphate <=> Glycerone phosphate (R01015, EC 5.3.1.1). Catalysed by triosephosphate isomerase (TIM): tpiA (K210_05030).
